SRR9220141.asm1 (Gibbons-Lab/2021_microbiome_course_data): Fructose and mannose metabolism
Organism: an organism or community that the file does not name
7 reactions and 11 genes.
The model file names no subsystems; reactions are grouped by the subsystem or pathway that their identifiers have in BiGG, VMH, KEGG or MetaCyc, so a group may be only a fragment of its pathway.

reaction | equation | compartment | EC | gene rule | PMID
CD6P | CTP + D-Fructose 6-phosphate => CDP + D-Fructose 1,6-bisphosphate + H+ | cytosol | - | k141_34_2 | -
FBA2: D Fructose 1 phosphate D glyceraldehyde 3 phosphate lyase | D-Fructose 1-phosphate <=> Dihydroxyacetone phosphate + D-Glyceraldehyde | cytosol | 4.1.2.13 | k141_182_1 or k141_28_6 or k141_65_10 | -
ID6P | D-Fructose 6-phosphate + ITP => D-Fructose 1,6-bisphosphate + H+ + IDP | cytosol | - | k141_34_2 | -
MAN1PT: Mannose 1 phosphate guanylyltransferase | GTP + H+ + D-Mannose 1-phosphate => GDP-D-mannose + Diphosphate | cytosol | 2.7.7.13 | k141_177_27 or k141_55_20 | -
RMNt: L-rhamnose transport via proton symport | H+ [extracellular space] + L-Rhamnose [extracellular space] => H+ [cytosol] + L-Rhamnose [cytosol] | several | - | k141_25_3 | -
SBTD_D2: D sorbitol dehydrogenase  D fructose producing | Nicotinamide adenine dinucleotide + D-Sorbitol => D-Fructose + H+ + Nicotinamide adenine dinucleotide - reduced | cytosol | 1.1.1.14, 1.1.1.15 | k141_16_8 or k141_33_69 or k141_39_18 or k141_42_130 | -
r0191: UTP:D-fructose-6-phosphate 1-phosphotransferase EC:2.7.1.11 | D-Fructose 6-phosphate + UTP => D-Fructose 1,6-bisphosphate + H+ + UDP | cytosol | - | k141_34_2 | -